Threonine and Lysine Metabolism in an organism or community that the file does not name
Subsystem of GCF_001425485 (apachecolab/GEM-Generation-Pipeline), a genome-scale metabolic model of an organism or community that the file does not name. It holds 17 reactions and 24 genes.
The model file names no subsystems; reactions are grouped by the subsystem or pathway that their identifiers have in BiGG, VMH, KEGG or MetaCyc, so a group may be only a fragment of its pathway.

reaction | equation | compartment | EC | gene rule | PMID
Aminopropanol dehydrogenase reversible | Aminoacetone + H+ + NADH ⇌ 1-Aminopropan-2-ol + NAD+ | cytosol | 1.1.1.75, 2.3.1.37 | WP_056693029.1 | -
Aspartate kinase | L-Aspartate + ATP ⇌ 4-Phospho-L-aspartate + ADP | cytosol | 2.7.2.4 | WP_056696329.1 | -
Aspartate-semialdehyde dehydrogenase | L-Aspartate 4-semialdehyde + NADP+ + Phosphate ⇌ 4-Phospho-L-aspartate + H+ + NADPH | cytosol | 1.2.1.11 | WP_056695368.1 | -
L-allo-threonine dehydrogenase | L-Allo-threonine + NADP+ ⇌ L-2-Amino-3-oxobutanoate + H+ + NADPH | cytosol | 1.1.1.381 | WP_056694305.1 | -
Homoserine dehydrogenase (NADPH) | L-Homoserine + NADP+ ⇌ L-Aspartate 4-semialdehyde + H+ + NADPH | cytosol | 1.1.1.3 | WP_056691805.1 or WP_056693659.1 | -
Dihydrodipicolinate synthase | L-Aspartate 4-semialdehyde + Pyruvate → 2,3-Dihydrodipicolinate + 2 H2O + H+ | cytosol | - | WP_056690525.1 or WP_056697215.1 or WP_056699123.1 | -
Dihydrodipicolinate reductase (NADPH) | 2,3-Dihydrodipicolinate + H+ + NADPH → NADP+ + 2,3,4,5-Tetrahydrodipicolinate | cytosol | 1.3.1.26 | WP_056688439.1 | -
Tetrahydrodipicolinate succinylase | H2O + Succinyl-CoA + 2,3,4,5-Tetrahydrodipicolinate → CoA + N-Succinyl-2-L-amino-6-oxoheptanedioate | cytosol | 2.3.1.117 | WP_056694475.1 or WP_056696586.1 | -
Succinyldiaminopimelate transaminase | 2-Oxoglutarate + N-Succinyl-LL-2,6-diaminoheptanedioate ⇌ L-Glutamate + N-Succinyl-2-L-amino-6-oxoheptanedioate | cytosol | 2.6.1.17 | WP_056696099.1 or WP_056697804.1 | -
Homoserine kinase | ATP + L-Homoserine → ADP + H+ + O-Phospho-L-homoserine | cytosol | 2.7.1.39 | WP_056694896.1 | -
Threonine synthase | H2O + O-Phospho-L-homoserine → Phosphate + L-Threonine | cytosol | 4.2.3.1 | WP_056699776.1 | -
Threonine aldolase | L-Threonine → Acetaldehyde + Glycine | cytosol | 4.1.2.48, 4.1.2.5 | WP_056690473.1 or WP_056697762.1 or WP_056700145.1 | -
Succinyl-diaminopimelate desuccinylase | H2O + N-Succinyl-LL-2,6-diaminoheptanedioate → LL-2,6-Diaminoheptanedioate + Succinate | cytosol | 3.5.1.18 | WP_056696591.1 | -
Diaminopimelate epimerase | LL-2,6-Diaminoheptanedioate ⇌ Meso-2,6-Diaminoheptanedioate | cytosol | 5.1.1.7 | WP_056695407.1 | -
Diaminopimelate decarboxylase | Meso-2,6-Diaminoheptanedioate + H+ → CO2 + L-Lysine | cytosol | 4.1.1.20 | WP_056696459.1 | -
Lysine decarboxylase | H+ + L-Lysine → 1,5-Diaminopentane + CO2 | cytosol | 4.1.1.18 | WP_056697276.1 or WP_200944735.1 | -
L-allo-Threonine Aldolase | L-Allo-threonine → Acetaldehyde + Glycine | cytosol | - | WP_056690473.1 | -

Genes: WP_056693029.1, WP_056695368.1, WP_056696329.1, WP_056694305.1, WP_056696459.1, WP_056695407.1, WP_056688439.1, WP_056690525.1, WP_056697215.1, WP_056699123.1, WP_056691805.1, WP_056693659.1, WP_056694896.1, WP_056697276.1, WP_200944735.1, WP_056696591.1, WP_056696099.1, WP_056697804.1, WP_056694475.1, WP_056696586.1, WP_056690473.1, WP_056697762.1, WP_056700145.1, WP_056699776.1